bin69.mdl (vicru93/Community-scale-metabolic-modelling-in-AD): One carbon pool by folate
Organism: an organism or community that the file does not name
6 reactions and 5 genes.
The model file names no subsystems; reactions are grouped by the subsystem or pathway that their identifiers have in BiGG, VMH, KEGG or MetaCyc, so a group may be only a fragment of its pathway.

- NADP + 5-Methyltetrahydrofolate <-> NADPH + H+ + 5-10-Methylenetetrahydrofolate in the cytosol. 5-methyltetrahydrofolate:NADP+ oxidoreductase (EC 1.5.1.20), encoded by bin69.fa_assembly.RAST.CDS.1476_mRNA and bin69.fa_assembly.RAST.CDS.1476.
- NADP + 5-10-Methylenetetrahydrofolate <-> NADPH + 5-10-Methenyltetrahydrofolate in the cytosol. 5,10-methylenetetrahydrofolate:NADP+ oxidoreductase (EC 1.5.1.5), encoded by bin69.fa_assembly.RAST.CDS.1510.
- H2O + 5-10-Methenyltetrahydrofolate <-> H+ + 10-Formyltetrahydrofolate in the cytosol. 5,10-Methenyltetrahydrofolate 5-hydrolase(decyclizing) (EC 3.5.4.9), encoded by bin69.fa_assembly.RAST.CDS.1510.
- H2O + 5-10-Methenyltetrahydrofolate <-> H+ + 5-Formyltetrahydrofolate in the cytosol. S-Aminomethyldihydrolipoylprotein:(6S)-tetrahydrofolate aminomethyltransferase (ammonia-forming) (EC 2.1.2.10), encoded by bin69.fa_assembly.RAST.CDS.1977_mRNA and bin69.fa_assembly.RAST.CDS.1977.
- NAD + 5-Methyltetrahydrofolate <-> NADH + H+ + 5-10-Methylenetetrahydrofolate in the cytosol. 5-methyltetrahydrofolate:NAD+ oxidoreductase (EC 1.5.1.20), encoded by bin69.fa_assembly.RAST.CDS.1476_mRNA and bin69.fa_assembly.RAST.CDS.1476.
- Dihydrofolate + NADH + H+ -> NAD + Tetrahydrofolate in the cytosol. 5,6,7,8-Tetrahydrofolate:NAD+ oxidoreductase (EC 1.5.1.3), no gene assigned.

Genes: bin69.fa_assembly.RAST.CDS.1476_mRNA, bin69.fa_assembly.RAST.CDS.1476, bin69.fa_assembly.RAST.CDS.1510, bin69.fa_assembly.RAST.CDS.1977_mRNA, bin69.fa_assembly.RAST.CDS.1977